# Cardiolipin Biosynthesis CL(16:1(9Z)/18:2(9Z,12Z)/14:0/22:5(7Z,10Z,13Z,16Z,19Z)) (SMP0210231)

Organism: Homo sapiens
Category: Metabolite Pathway / Metabolic

## Reactions among these elements
1. Dihydroxyacetone phosphate + NADH => Glycerol 3-phosphate + NAD; catalyst: Glycerol-3-phosphate dehydrogenase [NAD(+)], cytoplasmic (GPD1)
2. LysoPA(16:1(9Z)/0:0) + Linoleoyl-CoA => PA(16:1(9Z)/18:2(9Z,12Z)) + Coenzyme A; catalyst: 1-Acyl-sn-glycerol-3-phosphate acyltransferase epsilon (AGPAT5)
3. Cytidine triphosphate + PA(16:1(9Z)/18:2(9Z,12Z)) => Pyrophosphate + CDP-DG(16:1(9Z)/18:2(9Z,12Z)); catalyst: Phosphatidate cytidylyltransferase 2 (CDS2)
4. CDP-DG(16:1(9Z)/18:2(9Z,12Z)) + Glycerol 3-phosphate => PGP(16:1(9Z)/18:2(9Z,12Z)) + Cytidine monophosphate; catalyst: CDP-diacylglycerol--glycerol-3-phosphate 3-phosphatidyltransferase, mitochondrial (PGS1)

## Proteins
Glycerol-3-phosphate dehydrogenase [NAD(+)], cytoplasmic (GPD1, P21695); 1-Acyl-sn-glycerol-3-phosphate acyltransferase epsilon (AGPAT5, Q9NUQ2); Phosphatidate cytidylyltransferase 2 (CDS2, O95674); CDP-diacylglycerol--glycerol-3-phosphate 3-phosphatidyltransferase, mitochondrial (PGS1, Q32NB8); Phosphatidylglycerophosphatase and protein-tyrosine phosphatase 1 (PTPMT1, Q8WUK0); Cardiolipin synthase (CRLS1, Q9UJA2)

## Metabolites
CDP-DG(16:1(9Z)/18:2(9Z,12Z)); Cytidine monophosphate; Cytidine triphosphate; Dihydroxyacetone phosphate; Glycerol 3-phosphate; Linoleoyl-CoA; LysoPA(16:1(9Z)/0:0); NAD; NADH; PA(16:1(9Z)/18:2(9Z,12Z)); PG(16:0/16:0); PGP(16:1(9Z)/18:2(9Z,12Z))

## Summary
Cardiolipin (CL) is an important component of the inner mitochondrial membrane where it constitutes about 20% of the total lipid composition. It is essential for the optimal function of numerous enzymes that are involved in mitochondrial energy metabolism (Wikipedia). Cardiolipin biosynthesis occurs mainly in the mitochondria, but there also exists an alternative synthesis route for CDP-diacylglycerol that takes place in the endoplasmic reticulum. This second route may supplement this pathway. All membrane-localized enzymes are coloured dark green in the image. First, dihydroxyacetone phosphate (or glycerone phosphate) from glycolysis is used by the cytosolic enzyme glycerol-3-phosphate dehydrogenase [NAD(+)] to synthesize sn-glycerol 3-phosphate. Second, the mitochondrial outer membrane enzyme glycerol-3-phosphate acyltransferase esterifies an acyl-group to the sn-1 position of sn-glycerol 3-phosphate to form 1-acyl-sn-glycerol 3-phosphate (lysophosphatidic acid or LPA). Third, the enzyme 1-acyl-sn-glycerol-3-phosphate acyltransferase converts LPA into phosphatidic acid (PA or 1,2-diacyl-sn-glycerol 3-phosphate) by esterifying an acyl-group to the sn-2 position of the glycerol backbone. PA is then transferred to the inner mitochondrial membrane to continue cardiolipin synthesis. Fourth, magnesium-dependent phosphatidate cytidylyltransferase catalyzes the conversion of PA into CDP-diacylglycerol. Fifth, CDP-diacylglycerol--glycerol-3-phosphate 3-phosphatidyltransferase synthesizes phosphatidylglycerophosphate (PGP). Sixth, phosphatidylglycerophosphatase and protein-tyrosine phosphatase dephosphorylates PGP to form phosphatidylglycerol (PG). Last, cardiolipin synthase catalyzes the synthesis of cardiolipin by transferring a phosphatidyl group from a second CDP-diacylglycerol to PG. It requires a divalent metal cation cofactor.

## References
PMID 16678169, PMID 21173190, PMID 22409430, PMID 18238778, PMID 24549054, PMID 7772607, PMID 14702039, PMID 17974005